One subsystem of Path2Models BMID000000140387, a genome-scale metabolic model of Sideroxydans lithotrophicus (strain ES-1): 35 reactions and 43 genes.
The model assigns no subsystems; reactions are grouped by the KEGG pathway of their KEGG reaction, so a group may be only a fragment of its pathway. Arrows are two-way because the pipeline did not curate directions.

1. D-fructose-1,6-bisphosphate D-glyceraldehyde-3-phosphate-lyase (glycerone-phosphate-forming), EC 4.1.2.13
   D-fructofuranose 1,6-bisphosphate(4-) <=> D-glyceraldehyde 3-phosphate + glycerone phosphate  (intracellular)
   Genes: Slit_0018 or Slit_0992 or Slit_1450 or MetaCyc_GH9F_18_MONOMER or MetaCyc_GH9F_1471_MONOMER

2. D-glyceraldehyde-3-phosphate:NAD+ oxidoreductase (phosphorylating), EC 1.2.1.12, 1.2.1.13, 1.2.1.59
   H(+) + NADH(2-) + 3-phosphonato-D-glyceroyl phosphate(4-) <=> D-glyceraldehyde 3-phosphate + NAD(+) + phosphate  (intracellular)
   Genes: Slit_0015 or MetaCyc_GH9F_15_MONOMER

3. D-glyceraldehyde-3-phosphate aldose-ketose-isomerase, EC 5.3.1.1
   glycerone phosphate <=> D-glyceraldehyde 3-phosphate  (intracellular)
   Genes: Slit_1068 or MetaCyc_GH9F_1085_MONOMER

4. D-glyceraldehyde-3-phosphate:NADP+ oxidoreductase (phosphorylating), EC 1.2.1.13, 1.2.1.59
   H(+) + 3-phosphonato-D-glyceroyl phosphate(4-) + NADPH <=> NADP(+) + D-glyceraldehyde 3-phosphate + phosphate  (intracellular)
   Genes: Slit_0015 or MetaCyc_GH9F_15_MONOMER

5. enzyme N6-(dihydrolipoyl)lysine:NAD+ oxidoreductase, EC 1.8.1.4
   H(+) + NADH(2-) + Enzyme N6-(lipoyl)lysine <=> dihydrolipoylprotein + NAD(+)  (intracellular)
   Genes: Slit_2507 or Slit_1834 or Slit_1835 or Slit_2746 or Slit_2747

6. acetyl-CoA:enzyme N6-(dihydrolipoyl)lysine S-acetyltransferase, EC 2.3.1.12
   dihydrolipoylprotein + acetyl-CoA(4-) <=> CoA + [Dihydrolipoyllysine-residue acetyltransferase] S-acetyldihydrolipoyllysine  (intracellular)
   Genes: Slit_2747 or Slit_2507 or Slit_2746

7. R03270, EC 1.2.4.1
   H(+) + [Dihydrolipoyllysine-residue acetyltransferase] S-acetyldihydrolipoyllysine + Thiamine diphosphate <=> 2-Hydroxyethyl-ThPP + Enzyme N6-(lipoyl)lysine  (intracellular)
   Genes: Slit_2746 or Slit_2507 or Slit_2747

8. pyruvate:thiamin diphosphate acetaldehydetransferase (decarboxylating), EC 1.2.4.1, 2.2.1.6, 4.1.1.1
   H(+) + H(+) + pyruvate + Thiamine diphosphate <=> CO(2) + 2-Hydroxyethyl-ThPP  (intracellular)
   Genes: Slit_2746 or Slit_2403 or Slit_2404 or Slit_2507 or Slit_2747

9. pyruvate:ferredoxin 2-oxidoreductase (CoA-acetylating), EC 1.2.7.-, 1.2.7.1
   H(+) + CO(2) + reduced ferredoxin + acetyl-CoA(4-) <=> CoA + oxidized ferredoxin + pyruvate  (intracellular)
   Genes: Slit_2507 or Slit_2746 or Slit_2747 or Slit_2486

10. ATP:pyruvate 2-O-phosphotransferase, EC 2.7.1.40
   pyruvate + ATP <=> H(+) + ADP + phosphoenolpyruvate  (intracellular)
   Genes: Slit_0017 or Slit_1410 or Slit_2479 or MetaCyc_GH9F_17_MONOMER

11. 2-phospho-D-glycerate hydro-lyase (phosphoenolpyruvate-forming), EC 4.2.1.11
   H2O + phosphoenolpyruvate <=> 2-phospho-D-glycerate  (intracellular)
   Genes: Slit_1884 or MetaCyc_GH9F_1923_MONOMER

12. 2-Phospho-D-glycerate 2,3-phosphomutase, EC 5.4.2.1, 5.4.2.4
   3-phospho-D-glycerate <=> 2-phospho-D-glycerate  (intracellular)
   Genes: Slit_2620 or MetaCyc_GH9F_1423_MONOMER or MetaCyc_GH9F_2671_MONOMER

13. ATP:oxaloacetate carboxy-lyase (transphosphorylating;phosphoenolpyruvate-forming), EC 4.1.1.49
   CO(2) + ADP + phosphoenolpyruvate <=> ATP + oxaloacetate  (intracellular)
   Genes: Slit_0266

14. GTP:oxaloacetate carboxy-lyase (adding GTP;phosphoenolpyruvate-forming), EC 4.1.1.32
   H(+) + oxaloacetate + GTP <=> CO(2) + GDP(2-) + phosphoenolpyruvate  (intracellular)
   Genes: Slit_0266

15. ITP:oxaloacetate carboxy-lyase (adding ITP; phosphoenolpyruvate-forming), EC 4.1.1.32, 4.1.1.49
   H(+) + CO(2) + phosphoenolpyruvate + IDP <=> ITP(3-) + oxaloacetate  (intracellular)
   Genes: Slit_0266

16. (S)-Lactate:NAD+ oxidoreductase, EC 1.1.1.27
   H(+) + NADH(2-) + pyruvate <=> (S)-lactate + NAD(+)  (intracellular)

17. ethanol:NAD+ oxidoreductase, EC 1.1.1.1, 1.1.1.6, 1.1.1.71, 1.1.1.78
   H(+) + NADH(2-) + acetaldehyde <=> ethanol + NAD(+)  (intracellular)

18. ATP:D-fructose-6-phosphate 1-phosphotransferase, EC 2.7.1.11
   H(+) + D-fructofuranose 1,6-bisphosphate(4-) + ADP <=> ATP + beta-D-fructofuranose 6-phosphate(2-)  (intracellular)
   Genes: Slit_1358 or Slit_0025 or MetaCyc_GH9F_1378_MONOMER

19. D-Fructose-1,6-bisphosphate 1-phosphohydrolase, EC 3.1.3.11
   H2O + D-fructofuranose 1,6-bisphosphate(4-) <=> beta-D-fructofuranose 6-phosphate(2-) + phosphate  (intracellular)
   Genes: Slit_0025 or Slit_1358 or MetaCyc_GH9F_25_MONOMER

20. alpha-D-Glucose 6-phosphate ketol-isomerase, EC 5.3.1.9
   beta-D-fructofuranose 6-phosphate(2-) <=> alpha-D-glucose 6-phosphate(2-)  (intracellular)
   Genes: Slit_1810 or MetaCyc_GH9F_1848_MONOMER

21. alpha-D-Glucose 1-phosphate 1,6-phosphomutase, EC 5.4.2.10, 5.4.2.2, 5.4.2.5, 5.4.2.6, 5.4.2.8
   alpha-D-glucose 6-phosphate(2-) <=> alpha-D-glucose 1-phosphate(2-)  (intracellular)
   Genes: Slit_1882 or Slit_2101 or MetaCyc_GH9F_1921_MONOMER

22. alpha-D-Glucose 6-phosphate ketol-isomerase, EC 5.1.3.15, 5.3.1.9
   alpha-D-glucose 6-phosphate(2-) <=> beta-D-glucose 6-phosphate(2-)  (intracellular)
   Genes: Slit_1810 or Slit_2074

23. D-glucose-6-phosphate aldose-ketose-isomerase, EC 5.3.1.9
   beta-D-fructofuranose 6-phosphate(2-) <=> beta-D-glucose 6-phosphate(2-)  (intracellular)
   Genes: Slit_1810 or MetaCyc_GH9F_1848_MONOMER

24. ATP:beta-D-glucose 6-phosphotransferase, EC 2.7.1.1, 2.7.1.2
   H(+) + beta-D-glucose 6-phosphate(2-) + ADP <=> beta-D-glucose + ATP  (intracellular)
   Genes: Slit_0981 or MetaCyc_GH9F_998_MONOMER

25. Polyphosphate:D-glucose 6-phosphotransferase, EC 2.7.1.63
   beta-D-glucose + an oligophosphate <=> an oligophosphate + beta-D-glucose 6-phosphate(2-)  (intracellular)
   Genes: Slit_0981

26. Polyphosphate:D-glucose 6-phosphotransferase, EC 2.7.1.63
   an oligophosphate + alpha-D-glucose <=> an oligophosphate + alpha-D-glucose 6-phosphate(2-)  (intracellular)
   Genes: Slit_0981

27. ATP:alpha-D-glucose 6-phosphotransferase, EC 2.7.1.1, 2.7.1.2
   H(+) + alpha-D-glucose 6-phosphate(2-) + ADP <=> ATP + alpha-D-glucose  (intracellular)
   Genes: Slit_0981

28. alpha-D-Glucose 6-phosphate phosphohydrolase, EC 3.1.3.9
   H2O + alpha-D-glucose 6-phosphate(2-) <=> phosphate + alpha-D-glucose  (intracellular)
   Genes: Slit_0981

29. ADP:D-glucose 6-phosphotransferase, EC 2.7.1.147
   H(+) + AMP + alpha-D-glucose 6-phosphate(2-) <=> ADP + alpha-D-glucose  (intracellular)
   Genes: Slit_0981

30. D-glucose 1-epimerase, EC 5.1.3.3
   beta-D-glucose <=> alpha-D-glucose  (intracellular)

31. ADP:D-glucose 6-phosphotransferase, EC 2.7.1.147
   H(+) + AMP + beta-D-glucose 6-phosphate(2-) <=> beta-D-glucose + ADP  (intracellular)
   Genes: Slit_0981

32. ADP:D-fructose-6-phosphate 1-phosphotransferase, EC 2.7.1.146
   H(+) + AMP + D-fructofuranose 1,6-bisphosphate(4-) <=> ADP + beta-D-fructofuranose 6-phosphate(2-)  (intracellular)
   Genes: Slit_0025 or Slit_1358

33. ATP:3-phospho-D-glycerate 1-phosphotransferase, EC 2.7.2.3
   3-phosphonato-D-glyceroyl phosphate(4-) + ADP <=> 3-phospho-D-glycerate + ATP  (intracellular)
   Genes: Slit_0016 or MetaCyc_GH9F_16_MONOMER

34. Acetate:CoA ligase (AMP-forming), EC 6.2.1.1
   diphosphate(3-) + AMP + acetyl-CoA(4-) <=> CoA + acetate + ATP  (intracellular)
   Genes: Slit_1976 or MetaCyc_GH9F_2020_MONOMER

35. Acetate:CoA ligase (ADP-forming), EC 6.2.1.13
   CoA + acetate + ATP <=> acetyl-CoA(4-) + ADP + phosphate  (intracellular)
   Genes: Slit_1976

Subsystem: Glycolysis / Gluconeogenesis